AGORA2 Bacteroides caccae ATCC 43185: Starch and sucrose metabolism
Organism: Bacteroides caccae ATCC 43185
18 reactions and 22 genes.

- Maltose + maltotriose → D-glucose + Maltotetraose in the cytosol. Amylomaltase (maltotriose) (EC 2.4.1.25), encoded by 411901.7.peg.2857. MetaNetX MNXR94163.
- H2O + alpha-Methyl-D-glucoside ⇌ D-glucose + methanol in the cytosol. beta-glucosidase (methyl-alpha-D-glucoside) (EC 3.2.1.21), encoded by 411901.7.peg.1213 or 411901.7.peg.2648 or 411901.7.peg.3371 or 411901.7.peg.3378 or (411901.7.peg.3507 and 411901.7.peg.3511 and 411901.7.peg.3512). MetaNetX MNXR94312.
- H2O + beta-Methylglucoside ⇌ D-glucose + methanol in the cytosol. beta-glucosidase (EC 3.2.1.21), encoded by 411901.7.peg.1213 or 411901.7.peg.2648 or 411901.7.peg.3371 or 411901.7.peg.3378 or (411901.7.peg.3507 and 411901.7.peg.3511 and 411901.7.peg.3512). MetaNetX MNXR94313.
- Maltose + Maltotetraose → D-glucose + maltopentaose in the cytosol. Amylomaltase (maltotetraose) (EC 2.4.1.25), encoded by 411901.7.peg.2857. MetaNetX MNXR94164.
- Maltose + maltopentaose → D-glucose + Maltohexaose in the cytosol. Amylomaltase (maltopentaose) (EC 2.4.1.25), encoded by 411901.7.peg.2857. MetaNetX MNXR94165.
- Maltose + Maltohexaose → D-glucose + maltoheptaose in the cytosol. Amylomaltase (maltohexaose) (EC 2.4.1.25), encoded by 411901.7.peg.2857. MetaNetX MNXR94166.
- 8 H2O + starch, structure 1 (1,6-{7[1,4-Glc], 4[1,4-Glc]}) → 8 D-glucose + starch, structure 2 (1,6-{2[1,4-Glc], [1,4-Glc]}) in the periplasm. Alpha-Amylase, Extracellular (Strch1 -> Strch2), periplasmatic, no gene assigned.
- H2O + starch, structure 2 (1,6-{2[1,4-Glc], [1,4-Glc]}) → D-glucose + Maltose in the periplasm. Oligo-1, 6-Glucosidase (Strch2 ->Strch3), Extracellular, periplasmatic, no gene assigned.
- cellobiose + H2O → 2 D-glucose in the cytosol. 1,4-beta-D-Glucan glucohydrolase (EC 3.2.1.21), encoded by 411901.7.peg.1213 or 411901.7.peg.2648 or 411901.7.peg.3371 or 411901.7.peg.3378 or (411901.7.peg.3507 and 411901.7.peg.3511 and 411901.7.peg.3512). MetaNetX MNXR6106.
- Dextrin + 5 H2O → 6 D-glucose in the cytosol. Maltodextrin glucosidase (dextrin) (EC 3.2.1.20), no gene assigned. MetaNetX MNXR94314.
- H2O + Sucrose 6-phosphate → D-Fructose + D-Glucose 6-phosphate in the cytosol. beta-fructofuranosidase (EC 3.2.1.26), encoded by 411901.7.peg.2552. MetaNetX MNXR82862.
- D-Glucose 6-phosphate + UDPglucose → H+ + alpha,alpha-Trehalose 6-phosphate + UDP in the cytosol. alpha,alpha-trehalose-phosphate synthase (UDP-forming) (EC 2.4.1.15), encoded by 411901.7.peg.2437. MetaNetX MNXR69996.
- H2O + alpha,alpha-Trehalose 6-phosphate → phosphate + Trehalose in the cytosol. trehalose-phosphatase (EC 3.1.3.12), encoded by 411901.7.peg.2437. MetaNetX MNXR5121.
- H2O + Trehalose → 2 D-glucose in the cytosol. Alpha, Alpha-Trehalase (EC 3.2.1.28), no gene assigned. KEGG R06103; MetaNetX MNXR95163.
- Glycogen + H+ + phosphate ⇌ D-Glucose 1-phosphate + glycogen(n-1) in the cytosol. Glycogen phosphorylase (EC 2.4.1.1), encoded by 411901.7.peg.341.
- CTP + D-Glucose 1-phosphate + H+ ⇌ CDPglucose + Diphosphate in the cytosol. Glucose-1-phosphate cytidylyltransferase (EC 2.7.7.33), encoded by 411901.7.peg.2885 or 411901.7.peg.662. MetaNetX MNXR71287.
- H2O + Maltose → 2 D-glucose in the cytosol. Alpha-Glucosidase (EC 3.2.1.20), encoded by 411901.7.peg.1148 or 411901.7.peg.1272 or 411901.7.peg.1287 or 411901.7.peg.3532 or 411901.7.peg.59 or 411901.7.peg.68 or 411901.7.peg.769. KEGG R00028; MetaNetX MNXR101350.
- Acetyl-CoA + Maltose ⇌ Acetyl-maltose + CoA in the cytosol. maltose O-acetyltransferase (EC 2.3.1.79), encoded by 411901.7.peg.2901 or 411901.7.peg.3175. MetaNetX MNXR3392.

Genes: 411901.7.peg.2857, 411901.7.peg.1213, 411901.7.peg.2648, 411901.7.peg.3371, 411901.7.peg.3378, 411901.7.peg.3507, 411901.7.peg.3511, 411901.7.peg.3512, 411901.7.peg.2552, 411901.7.peg.2885, 411901.7.peg.662, 411901.7.peg.341, 411901.7.peg.1148, 411901.7.peg.1272, 411901.7.peg.1287, 411901.7.peg.3532, 411901.7.peg.59, 411901.7.peg.68, 411901.7.peg.769, 411901.7.peg.2901, 411901.7.peg.3175, 411901.7.peg.2437